Exchange and demand reactions in Clostridium ihumii AP5
Subsystem of EMBL GEMs Clostridium ihumii AP5, a genome-scale metabolic model of Clostridium ihumii AP5. It holds 129 reactions.

Boundary reactions, extracellular space, both ways: D-Glucose; H2O; 2',3'-Cyclic AMP; 2',3'-Cyclic CMP; 2',3'-Cyclic GMP; 2',3'-Cyclic UMP; H+; 2-Oxobutanoate; 2-Phosphoglycolate; L-Leucine; 3-Methylbutanoic acid; 3-Oxoadipate; L-alanine-D-glutamate-meso-2,6-diaminoheptanedioate; 4-Hydroxybenzaldehyde; L-Alanine; Chloride; 4-Aminobutanoate; Acetoacetate; Acetaldehyde; Acetate; Phosphate; Riboflavin; Adenosine; Ammonium; Adenine; L-Malate; D-Alanyl-D-alanine; D-Alanine; L-Serine; L-Threonine; L-Arginine; Cys-Gly; N-Acetyl-D-glucosamine(anhydrous)N-Acetylmuramic acid; Fe3+; L-Lysine; Ornithine; L-Aspartate; Potassium; L-Proline; Methanol; Butyrate (n-C4:0); Benzaldehyde; Benzoate; Calcium; 1,5-Diaminopentane; Citrate; Magnesium; Mn2+; Co2+; Zinc; Succinate; Formate; CO2; Cu2+; O2; L-Glutamate; Cytidine; Deoxyadenosine; Deoxycytidine; Deoxyribose; Deoxyuridine; Ethanolamine; Ethanol; H2; Formaldehyde; Fe2+; Galactitol; Reduced glutathione; D-Glucuronate; Glycerol 3-phosphate; Glycolate; Glycerol; Guanosine; Oxidized glutathione; Hydrogen peroxide; Guanine; Hydrogen sulfide; Protoheme; L-Histidine; 4-Hydroxyphenylacetate; Hypoxanthine; Hexanoate (n-C6:0); Taurine; Indole 3 acetaldehyde; L-Isoleucine; L-Lactate; D-Mannose; Two linked disacharide pentapeptide murein units (uncrosslinked, middle of chain); Two disacharide linked murein units, pentapeptide crosslinked tetrapeptide (A2pm->D-ala) (middle of chain); Two disacharide linked murein units, pentapeptide corsslinked tripeptide (A2pm->A2pm) (middle of chain); Three linked disacharide pentapeptide murein units (uncrosslinked, middle of chain); Three disacharide linked murein units (pentapeptide crosslinked tetrapeptide (A2pm->D-ala) tetrapeptide corsslinked tetrapeptide (A2pm->D-ala)) (middle of chain); Two disacharide linked murein units, tetrapeptide corsslinked tetrapeptide (A2pm->D-ala) (middle of chain); Three disacharide linked murein units (tetrapeptide crosslinked tetrapeptide (A2pm->D-ala) & tetrapeptide corsslinked tetrapeptide (A2pm->D-ala)) (middle of chain); Two linked disacharide pentapeptide and tetrapeptide murein units (uncrosslinked, middle of chain); Two linked disacharide tetrapeptide murein units (uncrosslinked, middle of chain); Two linked disacharide tetrapeptide and tripeptide murein units (uncrosslinked, middle of chain); Two linked disacharide pentapeptide and tripeptide murein units (uncrosslinked, middle of chain); L-Methionine; Undecaprenyl-diphospho-N-acetylmuramoyl-(N-acetylglucosamine)-L-ala-D-glu-meso-2,6-diaminopimeloyl-D-ala-D-ala; Undecaprenyl diphosphate; Nitrous oxide; Nitrogen; Nitrite; Nitrate; Uridine; Phthiocerol dimycocerosate A (Mtb); (R)-Pantothenate; Propionate (n-C3:0); Putrescine; Pyruvate; Sulfate; L-Valine; Spermidine; Urea; Salmochelin-S4-Fe-III; Salmochelin-S4; Sulfur; Thiamin; Thymidine; Toluene; Undecaprenyl phosphate; Uracil; Xanthine.

Boundary reactions, cytosol, leaves the system: 4-Hydroxy-benzyl alcohol; 5'-deoxyribose; Aminoacetaldehyde; Lipoate (protein bound); Siroheme.